Folate biosynthesis in Bordetella trematum
Subsystem of KBase model GCF_900078695.1, a genome-scale metabolic model of Bordetella trematum. It holds 13 reactions and 9 genes.
The model file names no subsystems; reactions are grouped by the subsystem or pathway that their identifiers have in BiGG, VMH, KEGG or MetaCyc, so a group may be only a fragment of its pathway.

reaction | equation | compartment | EC | gene rule | PMID
rxn01257_c0: chorismate:L-glutamine aminotransferase | L-Glutamine + Chorismate ⇌ L-Glutamate + ADC | cytosol | 2.6.1.85 | A6744_RS04670 or A6744_RS04670 or A6744_RS01910 | -
rxn01603_c0: 7,8-dihydropteroate:L-glutamate ligase (ADP-forming) | ATP + L-Glutamate + Dihydropteroate → ADP + Phosphate + H+ + Dihydrofolate | cytosol | 6.3.2.12, 6.3.2.17 | A6744_RS16830 | -
rxn00689_c0: Tetrahydrofolate:L-glutamate gamma-ligase (ADP-forming) | ATP + L-Glutamate + Tetrahydrofolate → ADP + Phosphate + H+ + THF-L-glutamate | cytosol | 6.3.2.17 | A6744_RS16830 | -
rxn03841_c0: 4-amino-4-deoxychorismate pyruvate-lyase | ADC → Pyruvate + H+ + ABEE | cytosol | 4.1.3.38 | A6744_RS01915 | -
rxn02201_c0: 2-amino-4-hydroxy-6-hydroxymethyl-7,8-dihydropteridine-diphosphate:4-aminobenzoate 2-amino-4-hydroxydihydropteridine-6-methenyltransferase | ABEE + 2-Amino-4-hydroxy-6-hydroxymethyl-7-8-dihydropteridinediphosphate → PPi + H+ + Dihydropteroate | cytosol | 2.5.1.15 | A6744_RS11140 | -
rxn02200_c0: 2-amino-4-hydroxy-6-hydroxymethyl-7,8-dihydropteridine:4-aminobenzoate 2-amino-4-hydroxydihydropteridine-6-methenyltransferase | ABEE + 6-hydroxymethyl dihydropterin ⇌ H2O + Dihydropteroate | cytosol | 2.5.1.15 | A6744_RS11140 | -
rxn00302_c0: GTP 8,9-hydrolase | H2O + GTP → Formamidopyrimidine nucleoside triphosphate | cytosol | 3.5.4.16 | A6744_RS18365 | -
rxn03419_c0: formamidopyrimidine nucleoside triphosphate amidohydrolase | H2O + Formamidopyrimidine nucleoside triphosphate ⇌ Formate + H+ + 2,5-Diaminopyrimidine nucleoside triphosphate | cytosol | 3.5.4.16 | A6744_RS18365 | -
rxn03421_c0: 2,5-Diaminopyrimidine nucleoside triphosphate mutase | 2,5-Diaminopyrimidine nucleoside triphosphate ⇌ 2,5-Diamino-6-(5'-triphosphoryl-3',4'-trihydroxy-2'-oxopentyl)- amino-4-oxopyrimidine | cytosol | 3.5.4.16 | A6744_RS18365 | -
rxn03174_c0: 2-Amino-4-hydroxy-6-(erythro-1,2,3-trihydroxypropyl) dihydropteridine triphosphate hydrolase | 2,5-Diamino-6-(5'-triphosphoryl-3',4'-trihydroxy-2'-oxopentyl)- amino-4-oxopyrimidine → H2O + 7,8-Dihydroneopterin 3'-triphosphate | cytosol | 3.5.4.16 | A6744_RS18365 | -
rxn03167_c0: 2-Amino-4-hydroxy-6-(erythro-1,2,3-trihydroxypropyl) dihydropteridine triphosphate phosphohydrolase (alkaline optimum) | 3 H2O + 7,8-Dihydroneopterin 3'-triphosphate → 3 Phosphate + 3 H+ + Dihydroneopterin | cytosol | 3.1.3.1 | A6744_RS14685 | -
rxn02504_c0: 2-amino-4-hydroxy-6-(D-erythro-1,2,3-trihydroxypropyl)-7,8-dihydropteridine glycolaldehyde-lyase | Dihydroneopterin ⇌ Glycolaldehyde + 6-hydroxymethyl dihydropterin | cytosol | 4.1.2.25 | A6744_RS04620 | -
rxn02503_c0: ATP:2-amino-4-hydroxy-6-hydroxymethyl-7,8-dihydropteridine 6'-pyrophosphotransferase | ATP + 6-hydroxymethyl dihydropterin ⇌ AMP + H+ + 2-Amino-4-hydroxy-6-hydroxymethyl-7-8-dihydropteridinediphosphate | cytosol | 2.7.6.3 | A6744_RS02100 | -

Genes: A6744_RS11140, A6744_RS04620, A6744_RS18365, A6744_RS02100, A6744_RS14685, A6744_RS01915, A6744_RS04670, A6744_RS01910, A6744_RS16830